Pyruvate metabolism in Collinsella aerofaciens (metagenomic species pangenome msp_1244)
Subsystem of Gut microbiome atlas model msp_1244, a genome-scale metabolic model of Collinsella aerofaciens (metagenomic species pangenome msp_1244). It holds 9 reactions.
The model file names no subsystems; reactions are grouped by the subsystem or pathway that their identifiers have in BiGG, VMH, KEGG or MetaCyc, so a group may be only a fragment of its pathway.

1. ATP:pyruvate,orthophosphate phosphotransferase, EC 2.7.9.1
   PPi + AMP + Phosphoenolpyruvate -> ATP + Phosphate + Pyruvate + H+  (cytosol)

2. Acetyl-CoA:formate C-acetyltransferase, EC 2.3.1.54
   CoA + Pyruvate -> Acetyl-CoA + Formate  (cytosol)

3. (R)-Lactate:NAD+ oxidoreductase, EC 1.1.1.28
   NADH + Pyruvate + H+ -> NAD + D-Lactate  (cytosol)

4. (R)-Lactate:ferricytochrome-c 2-oxidoreductase, EC 1.1.2.4, 1.1.2.5
   2 Cytochrome c3+ + D-Lactate -> Pyruvate + 2 H+ + 2 Cytochrome c2+  (cytosol)

5. Acetyl phosphate phosphohydrolase, EC 3.6.1.7
   H2O + Acetylphosphate -> Phosphate + Acetate + 2 H+  (cytosol)

6. Orthophosphate:oxaloacetate carboxyl-lyase (phosphorylating), EC 4.1.1.31
   H2O + CO2 + Phosphoenolpyruvate -> Phosphate + Oxaloacetate + 2 H+  (cytosol)

7. S-(2-Hydroxyacyl)glutathione hydrolase, EC 3.1.2.6
   H2O + (R)-S-Lactoylglutathione -> GSH + H+ + D-Lactate  (cytosol)

8. NTP:pyruvate O2-phosphotransferase, EC 2.7.1.40
   Phosphoenolpyruvate + NDP -> Pyruvate + NTP  (cytosol)

9. (R)-Lactaldehyde:NAD+ oxidoreductase, EC 1.1.1.78, 1.1.1.79, 1.1.1.21
   NADH + H+ + 2-Oxopropanal -> NAD + D-Lactaldehyde  (cytosol)